Pathway: Inositol phosphate metabolism - Novosphingobium sp. BL-52-GroH
KEGG pathway novb00562
Organism: Novosphingobium sp. BL-52-GroH (Prokaryotes > Bacteria > Alphaproteobacteria > Novosphingobium)
Derived from the reference map by orthology, which does not show that the pathway is active here.
Only part of this genome's gene assignments is listed here.
Class: Metabolism > Carbohydrate metabolism

Reactions:
* Glycerone phosphate => D-Glyceraldehyde 3-phosphate. D-Glyceraldehyde 3-phosphate <=> Glycerone phosphate (R01015, EC 5.3.1.1). Catalysed by triosephosphate isomerase (TIM): tpiA (ACFFDA_14295).
